AGORA2 Klebsiella pneumoniae subsp pneumoniae WGLW1: Geraniol degradation
Organism: Klebsiella pneumoniae subsp pneumoniae WGLW1
3 reactions and 10 genes.
Reactions are grouped by the subsystem they have in other AGORA2 strains.

reaction | equation | compartment | EC | gene rule | PMID
GDPDPL: geranyl-diphosphate diphosphate-lyase [(3R)-linalool-forming] | Geranyl diphosphate + Water <-> (3R)-Linalool + Diphosphate | cytoplasm | - | WP_002898432.1 or HMPREF1305_RS09630 | -
GRNLOR: geranial:NAD+ oxidoreductase | Water + Nicotinamide adenine dinucleotide + trans-Citral <-> Geranic acid + 2 proton + Nicotinamide adenine dinucleotide - reduced | cytoplasm | - | WP_002913227.1 or WP_002920570.1 or HMPREF1305_RS23830 or WP_004176110.1 or HMPREF1305_RS13070 | -
HMHOR: 3-hydroxy-5-methylhex-4-enoyl-CoA:NAD+ oxidoreductase | 3-Hydroxy-5-methylhex-4-enoyl-CoA + Nicotinamide adenine dinucleotide <-> 5-Methyl-3-oxo-4-hexenoyl-CoA + proton + Nicotinamide adenine dinucleotide - reduced | cytoplasm | - | HMPREF1305_RS18285 or HMPREF1305_RS14440 or HMPREF1305_RS01665 | -

Genes: WP_002898432.1, HMPREF1305_RS09630, WP_002913227.1, WP_002920570.1, HMPREF1305_RS23830, WP_004176110.1, HMPREF1305_RS13070, HMPREF1305_RS18285, HMPREF1305_RS14440, HMPREF1305_RS01665